Drug metabolism in Homo sapiens (part 1 of 2)
Subsystem of Th2_Cell_SpecificModel (HelikarLab/COMO), a genome-scale metabolic model of Homo sapiens. It holds 282 reactions and 12 genes.

reaction | equation | compartment | EC | gene rule | PMID
12HTACRtep: exit of 12-hydroxy tacrolimus into portal blood | 12-HT or M-VI, 12-hydroxy tacrolimus [cytoplasm] <=> 12-HT or M-VI, 12-hydroxy tacrolimus [extracellular] | several | - | - | -
12HTACRtu: efflux of 12-hydroxy tacrolimus into intestinal lumen by ABC transporter | 12-HT or M-VI, 12-hydroxy tacrolimus [cytoplasm] + ATP [cytoplasm] + H2O [cytoplasm] => 12-HT or M-VI, 12-hydroxy tacrolimus [extracellular] + ADP [cytoplasm] + H+ [cytoplasm] + Orthophosphate [cytoplasm] | several | - | - | -
2HATVACIDteb: efflux of 2-hydroxy-atorvastatin-acid into bile | 2-hydroxy-atorvastatin-acid / ortho-hydroxy-atorvastatin acid [cytoplasm] + ATP [cytoplasm] + H2O [cytoplasm] => 2-hydroxy-atorvastatin-acid / ortho-hydroxy-atorvastatin acid [extracellular] + ADP [cytoplasm] + H+ [cytoplasm] + Orthophosphate [cytoplasm] | several | - | (ABCC2) or (ABCB1) | -
2HATVACIDtep: efflux of 2-hydroxy-atorvastatin-acid into portal blood | 2-hydroxy-atorvastatin-acid / ortho-hydroxy-atorvastatin acid [cytoplasm] <=> 2-hydroxy-atorvastatin-acid / ortho-hydroxy-atorvastatin acid [extracellular] | several | - | - | -
2HATVLAChc: conversion of 2-hydroxy-atorvastatin-acid to its lactone form in hepatocytes | 2-hydroxy-atorvastatin-acid / ortho-hydroxy-atorvastatin acid + ATP => 2-hydroxy-atorvastatin-lactone / ortho-hydroxy-atorvastatin lactone + AMP + Diphosphate | cytoplasm | - | - | -
2HATVLACteb: efflux of 2-hydroxy-atorvastatin-lactone into bile | 2-hydroxy-atorvastatin-lactone / ortho-hydroxy-atorvastatin lactone [cytoplasm] + ATP [cytoplasm] + H2O [cytoplasm] => 2-hydroxy-atorvastatin-lactone / ortho-hydroxy-atorvastatin lactone [extracellular] + ADP [cytoplasm] + H+ [cytoplasm] + Orthophosphate [cytoplasm] | several | - | (ABCC2) or (ABCB1) | -
2HATVLACtep: efflux of 2-hydroxy-atorvastatin-lactone into portal blood | 2-hydroxy-atorvastatin-lactone / ortho-hydroxy-atorvastatin lactone [cytoplasm] <=> 2-hydroxy-atorvastatin-lactone / ortho-hydroxy-atorvastatin lactone [extracellular] | several | - | - | -
3HPVSCOAhc | 3'-S-hydroxy-pravastatin + ATP + CoA => 3'-S-hydroxy-pravastatin-CoA + AMP + Diphosphate | cytoplasm | - | - | -
3HPVSCOAitm | 3'-S-hydroxy-pravastatin-CoA [mitochondrion] <=> 3'-S-hydroxy-pravastatin-CoA [cytoplasm] | several | - | - | -
3HPVSCOAitx | 3'-S-hydroxy-pravastatin-CoA [cytoplasm] <=> 3'-S-hydroxy-pravastatin-CoA [peroxisome] | several | - | - | -
3HPVSTETCOAhcx: beta oxidation of 3-S-hydroxy-pravastatin-CoA to tetranor-CoA in hepatocytes, peroxisomes | 3'-S-hydroxy-pravastatin-CoA + 2 CoA + 2 H2O + 2 NAD+ + Oxygen => 3'-S-hydroxy-pravastatin-tetranor-CoA + 2 Acetyl Coenzyme A + 2 Hydrogen Peroxide + 2 H+ + 2 NADH | peroxisome | 1.3.3.6, 4.2.1.17, 1.1.1.35, 2.3.1.16 | (ACOX1) or EHHADH or HSD17B4 or (ACAA1) | -
3HPVSTETCOAitx | 3'-S-hydroxy-pravastatin-tetranor-CoA [peroxisome] <=> 3'-S-hydroxy-pravastatin-tetranor-CoA [cytoplasm] | several | - | - | -
3HPVSTETCOAitm | 3'-S-hydroxy-pravastatin-tetranor-CoA [mitochondrion] <=> 3'-S-hydroxy-pravastatin-tetranor-CoA [cytoplasm] | several | - | - | -
3HPVSTEThc | 3'-S-hydroxy-pravastatin-tetranor-CoA + H2O => 3'-S-hydroxy-pravastatin-tetranor + CoA + H+ | cytoplasm | - | - | -
3HPVSTETtev: exit of 3-S-hydroxy-pravastatin-tetranor into hepatic vein | 3'-S-hydroxy-pravastatin-tetranor [cytoplasm] <=> 3'-S-hydroxy-pravastatin-tetranor [extracellular] | several | - | - | -
3HPVStep: 3-hydroxy pravastatin exit into portal blood | 3'-S-hydroxy-pravastatin [cytoplasm] <=> 3'-S-hydroxy-pravastatin [extracellular] | several | - | - | -
3HPVSTETCOAhcm: beta oxidation of 3-S-hydroxy-pravastatin-CoA to tatranor-CoA derivative in hepatocytes, mitochondria | 3'-S-hydroxy-pravastatin-CoA + 2 CoA + 2 FAD + 2 H2O + 2 NAD+ => 3'-S-hydroxy-pravastatin-tetranor-CoA + 2 Acetyl Coenzyme A + 2 FADH2 + 2 H+ + 2 NADH + Oxygen | mitochondrion | 1.3.99.-, 4.2.1.17, 1.1.1.211, 2.3.1.16 | (ACADVL) or HADHA or (HADHB) | -
4HATVACIDteb: efflux of 4-hydroxy-atorvastatin-acid into bile | 4-hydroxy-atorvastatin-acid / para-hydroxy-atorvastatin acid [cytoplasm] + ATP [cytoplasm] + H2O [cytoplasm] => 4-hydroxy-atorvastatin-acid / para-hydroxy-atorvastatin acid [extracellular] + ADP [cytoplasm] + H+ [cytoplasm] + Orthophosphate [cytoplasm] | several | - | (ABCC2) or (ABCB1) | -
4HATVACIDtep: efflux of 4-hydroxy-atorvastatin-acid into portal blood | 4-hydroxy-atorvastatin-acid / para-hydroxy-atorvastatin acid [cytoplasm] <=> 4-hydroxy-atorvastatin-acid / para-hydroxy-atorvastatin acid [extracellular] | several | - | - | -
4HATVLAChc: conversion of 4-hydroxy-atorvastatin-lactone to its acid form in hepatocytes | 4-hydroxy-atorvastatin-acid / para-hydroxy-atorvastatin acid + ATP => 4-hydroxy-atorvastatin-lactone / para-hydroxy-atorvastatin lactone + AMP + Diphosphate | cytoplasm | - | - | -
4HATVLACteb: efflux of 4-hydroxy-atorvastatin-lactone into bile | 4-hydroxy-atorvastatin-lactone / para-hydroxy-atorvastatin lactone [cytoplasm] + ATP [cytoplasm] + H2O [cytoplasm] => 4-hydroxy-atorvastatin-lactone / para-hydroxy-atorvastatin lactone [extracellular] + ADP [cytoplasm] + H+ [cytoplasm] + Orthophosphate [cytoplasm] | several | - | (ABCC2) or (ABCB1) | -
4HATVLACtep: efflux of 4-hydroxy-atorvastatin-lactone into portal blood | 4-hydroxy-atorvastatin-lactone / para-hydroxy-atorvastatin lactone [cytoplasm] <=> 4-hydroxy-atorvastatin-lactone / para-hydroxy-atorvastatin lactone [extracellular] | several | - | - | -
5OHFVSGLUhc: glucuronidation of 5-hydroxy-fluvastatin | 5-hydroxy-fluvastatin + Uridine-5'-Diphosphate-Glucuronate => 5-hydroxy-fluvastatin-glucuronide + H+ + Uridine Diphosphate | endoplasmic_reticulum | - | - | -
5OHFVSGLUitr | 5-hydroxy-fluvastatin-glucuronide [cytoplasm] <=> 5-hydroxy-fluvastatin-glucuronide [endoplasmic_reticulum] | several | - | - | -
5OHFVSGLUtev: exit of 5-hydroxy-fluvastatin-glucuronide into hepatic vein for excretion in urine | 5-hydroxy-fluvastatin-glucuronide [cytoplasm] <=> 5-hydroxy-fluvastatin-glucuronide [extracellular] | several | - | - | -
5OHFVSitr | 5-hydroxy-fluvastatin [endoplasmic_reticulum] <=> 5-hydroxy-fluvastatin [cytoplasm] | several | - | - | -
5OHFVSteb: efflux of 5-hydroxy-fluvastatin into bile for excretion into faeces | 5-hydroxy-fluvastatin [cytoplasm] + ATP [cytoplasm] + H2O [cytoplasm] => 5-hydroxy-fluvastatin [extracellular] + ADP [cytoplasm] + H+ [cytoplasm] + Orthophosphate [cytoplasm] | several | - | - | -
6BHGLZGLChr: glucuronidation of 6-beta-OH-gliclazide-glucuronide in hepatocytes | 6-beta-OH-gliclazide + Uridine-5'-Diphosphate-Glucuronate => 6-beta-OH-gliclazide-glucuronide + H+ + Uridine Diphosphate | endoplasmic_reticulum | - | - | -
6BHGLZGLCitr | 6-beta-OH-gliclazide-glucuronide [endoplasmic_reticulum] <=> 6-beta-OH-gliclazide-glucuronide [cytoplasm] | several | - | - | -
6BHGLZGLCABCt: excretion of 6-beta-OH-gliclazide-glucuronide into bile | 6-beta-OH-gliclazide-glucuronide [cytoplasm] + ATP [cytoplasm] + H2O [cytoplasm] => 6-beta-OH-gliclazide-glucuronide [extracellular] + ADP [cytoplasm] + H+ [cytoplasm] + Orthophosphate [cytoplasm] | several | - | - | -
6BHGLZGLCtev: excretion of 6-beta-OH-gliclazide-glucuronide into hepatic vein | 6-beta-OH-gliclazide-glucuronide [cytoplasm] <=> 6-beta-OH-gliclazide-glucuronide [extracellular] | several | - | - | -
6BHGLZitr | 6-beta-OH-gliclazide [endoplasmic_reticulum] <=> 6-beta-OH-gliclazide [cytoplasm] | several | - | - | -
6BHGLZABCt: excretion of 6-beta-OH-gliclazide into bile | 6-beta-OH-gliclazide [cytoplasm] + ATP [cytoplasm] + H2O [cytoplasm] => 6-beta-OH-gliclazide [extracellular] + ADP [cytoplasm] + H+ [cytoplasm] + Orthophosphate [cytoplasm] | several | - | - | -
6BHGLZtev: excretion of 6-beta-OH-gliclazide into hepatic vein | 6-beta-OH-gliclazide [cytoplasm] <=> 6-beta-OH-gliclazide [extracellular] | several | - | - | -
6OHFVSGLUhc: glucuronidation of 6-hydroxy-fluvastatin | 5-hydroxy-fluvastatin + Uridine-5'-Diphosphate-Glucuronate => 6-hydroxy-fluvastatin-glucuronide + H+ + Uridine Diphosphate | endoplasmic_reticulum | - | - | -
6OHFVSGLUitr | 6-hydroxy-fluvastatin-glucuronide [cytoplasm] <=> 6-hydroxy-fluvastatin-glucuronide [endoplasmic_reticulum] | several | - | - | -
6OHFVSGLUtev: exit of 6-hydroxy-fluvastatin-glucuronide into hepatic vein for excretion in urine | 6-hydroxy-fluvastatin-glucuronide [cytoplasm] <=> 6-hydroxy-fluvastatin-glucuronide [extracellular] | several | - | - | -
7BHGLZGLChr: glucuronidation of 7-beta-OH-gliclazide-glucuronide in hepatocytes | 7-beta-OH-gliclazide + Uridine-5'-Diphosphate-Glucuronate => 7-beta-OH-gliclazide-glucuronide + H+ + Uridine Diphosphate | endoplasmic_reticulum | - | - | -
7BHGLZGLCitr | 7-beta-OH-gliclazide-glucuronide [endoplasmic_reticulum] <=> 7-beta-OH-gliclazide-glucuronide [cytoplasm] | several | - | - | -
7BHGLZGLCABCt: excretion of 7-beta-OH-gliclazide-glucuronide into bile | 7-beta-OH-gliclazide-glucuronide [cytoplasm] + ATP [cytoplasm] + H2O [cytoplasm] => 7-beta-OH-gliclazide-glucuronide [extracellular] + ADP [cytoplasm] + H+ [cytoplasm] + Orthophosphate [cytoplasm] | several | - | - | -
7BHGLZGLCtev: excretion of 7-beta-OH-gliclazide-glucuronide into hepatic vein | 7-beta-OH-gliclazide-glucuronide [cytoplasm] <=> 7-beta-OH-gliclazide-glucuronide [extracellular] | several | - | - | -
7BHGLZitr | 7-beta-OH-gliclazide [endoplasmic_reticulum] <=> 7-beta-OH-gliclazide [cytoplasm] | several | - | - | -
7BHGLZABCt: excretion of 7-beta-OH-gliclazide into bile | 7-beta-OH-gliclazide [cytoplasm] + ATP [cytoplasm] + H2O [cytoplasm] => 7-beta-OH-gliclazide [extracellular] + ADP [cytoplasm] + H+ [cytoplasm] + Orthophosphate [cytoplasm] | several | - | - | -
7BHGLZtev: excretion of 7-beta-OH-gliclazide into hepatic vein | 7-beta-OH-gliclazide [cytoplasm] <=> 7-beta-OH-gliclazide [extracellular] | several | - | - | -
ACMPGLUTdt: uptake of acetaminophen-glutathione-conjugate into the enterocytes | acetaminophen-glutathione-conjugate [extracellular] <=> acetaminophen-glutathione-conjugate [cytoplasm] | several | - | - | -
ACMPGLUTitr | acetaminophen-glutathione-conjugate [cytoplasm] <=> acetaminophen-glutathione-conjugate [endoplasmic_reticulum] | several | - | - | -
ACMPGLUTTRsc | acetaminophen-glutathione-conjugate => cysteine-conjugate-acetaminophen + L-Glutamate + Glycine | endoplasmic_reticulum | - | - | -
CYSACMPitr | cysteine-conjugate-acetaminophen [endoplasmic_reticulum] <=> cysteine-conjugate-acetaminophen [cytoplasm] | several | - | - | -
CYSAMPtev: efflux of cysteine-conjugate-acetaminophen into hepatic vein | ATP [cytoplasm] + cysteine-conjugate-acetaminophen [cytoplasm] + H2O [cytoplasm] => ADP [cytoplasm] + cysteine-conjugate-acetaminophen [extracellular] + H+ [cytoplasm] + Orthophosphate [cytoplasm] | several | - | - | -
GLYitr | Glycine [endoplasmic_reticulum] <=> Glycine [cytoplasm] | several | - | - | -
AM19CShr: oxidation of AM9 to AM19 (cyclosporine) in hepatocytes | AM9 (cyclosporine) + H+ + NADPH + Oxygen => AM19 (cyclosporine) + H2O + NADP+ | endoplasmic_reticulum | - | - | -
AM19CSitr | AM19 (cyclosporine) [endoplasmic_reticulum] <=> AM19 (cyclosporine) [cytoplasm] | several | - | - | -
AM19CSteb: efflux of AM19-cyclosporine into bile | AM19 (cyclosporine) [cytoplasm] + ATP [cytoplasm] + H2O [cytoplasm] => ADP [cytoplasm] + AM19 (cyclosporine) [extracellular] + H+ [cytoplasm] + Orthophosphate [cytoplasm] | several | - | - | 9626758
Am19CStev: efflux of AM19-cyclosporine into hepatic vein | AM19 (cyclosporine) [cytoplasm] <=> AM19 (cyclosporine) [extracellular] | several | - | - | 9626758
AM1ACCSitr | AM1Ac (cyclosporine) [cytoplasm] <=> AM1Ac (cyclosporine) [endoplasmic_reticulum] | several | - | - | -
AM1ACCStev: efflux of AM1Ac-cyclosporine into hepatic vein | AM1Ac (cyclosporine) [cytoplasm] <=> AM1Ac (cyclosporine) [extracellular] | several | - | - | 9626758
AM1ALCShr: formation of AM1AL-cyclosporine in hepatocytes | AM1 (cyclosporine) + NADP+ => AM1AL (cyclosporine) + H+ + NADPH | cytoplasm | - | - | -
AM1ALCSitr | AM1AL (cyclosporine) [cytoplasm] <=> AM1AL (cyclosporine) [endoplasmic_reticulum] | several | - | - | -
AM1ACShr: formation of AM1A-cyclosporine in hepatocytes | AM1AL (cyclosporine) + NADPH + Oxygen => AM1A (cyclosporine) + H2O + NADP+ | endoplasmic_reticulum | - | - | -
AM1ACSitr | AM1A (cyclosporine) [endoplasmic_reticulum] <=> AM1A (cyclosporine) [cytoplasm] | several | - | - | -
AM1A4NCShc: demethylation of AM1A to AM1A4N in hepatocytes | S-Adenosyl-L-Homocysteine + AM1A (cyclosporine) + H+ => AM1A4N (cyclosporine) + S-Adenosyl-L-Methionine | cytoplasm | - | - | -
AM1A4NCSteb: efflux of AM1A4N-cyclosporine into bile | AM1A4N (cyclosporine) [cytoplasm] + ATP [cytoplasm] + H2O [cytoplasm] => ADP [cytoplasm] + AM1A4N (cyclosporine) [extracellular] + H+ [cytoplasm] + Orthophosphate [cytoplasm] | several | - | - | 9626758
PROFVShc: thioesterase/ hydrolase for release of des-isoproylpropionic-acid-fluvastatin in hepatocytes | 2 S-Adenosyl-L-Methionine + H2O + des-isoproylpropionic-acid-fluvastatin-CoA => 2 S-Adenosyl-L-Homocysteine + CoA + 2 H+ + des-isoproylpropionic-acid-fluvastatin | cytoplasm | - | - | -
AM1C4N9CShc: demethylation of AM1c9 to AM1c4N9 in hepatocytes (alternative mechanism) | S-Adenosyl-L-Homocysteine + AM1c9 (cyclosporine) + H+ => AM1c4N9 (cyclosporine) + S-Adenosyl-L-Methionine | cytoplasm | - | - | -
AM1C4N9CSteb: efflux of AM1c4N9-cyclosporine into bile | AM1c4N9 (cyclosporine) [cytoplasm] + ATP [cytoplasm] + H2O [cytoplasm] => ADP [cytoplasm] + AM1c4N9 (cyclosporine) [extracellular] + H+ [cytoplasm] + Orthophosphate [cytoplasm] | several | - | - | 9626758
AM4N9CShc: demethylation of AM9 to AM4N9 in hepatocytes | S-Adenosyl-L-Homocysteine + AM9 (cyclosporine) + H+ => AM4N9 (cyclosporine) + S-Adenosyl-L-Methionine | cytoplasm | - | - | -
AM4N9CSitr | AM4N9 (cyclosporine) [endoplasmic_reticulum] <=> AM4N9 (cyclosporine) [cytoplasm] | several | - | - | -
AM4N9CStev: efflux of AM4N9-cyclosporine into hepatic vein | AM4N9 (cyclosporine) [cytoplasm] <=> AM4N9 (cyclosporine) [extracellular] | several | - | - | 9626758
AM4NC9CSteb: efflux of AM4N9-cyclosporine into bile | AM4N9 (cyclosporine) [cytoplasm] + ATP [cytoplasm] + H2O [cytoplasm] => ADP [cytoplasm] + AM4N9 (cyclosporine) [extracellular] + H+ [cytoplasm] + Orthophosphate [cytoplasm] | several | - | - | 9626758
AM4NCShr: demethylation of cyclosporine to AM4N in hepatocytes | S-Adenosyl-L-Homocysteine + cyclosporine + H+ => AM4N (cyclosporine) + S-Adenosyl-L-Methionine | cytoplasm | - | - | -
AM4NCSitr | AM4N (cyclosporine) [cytoplasm] <=> AM4N (cyclosporine) [endoplasmic_reticulum] | several | - | - | -
AM4N9CShr: oxidation of AM4N to AM4N9 in hepatocytes | AM4N (cyclosporine) + H+ + NADPH + Oxygen => AM4N9 (cyclosporine) + H2O + NADP+ | endoplasmic_reticulum | - | - | -
AM4NCSteb: efflux of AM4N-cyclosporine into bile | AM4N (cyclosporine) [cytoplasm] + ATP [cytoplasm] + H2O [cytoplasm] => ADP [cytoplasm] + AM4N (cyclosporine) [extracellular] + H+ [cytoplasm] + Orthophosphate [cytoplasm] | several | - | - | 9626758
AM4NCStep: efflux of AM4N (cyclosporine) into portal blood | AM4N (cyclosporine) [cytoplasm] <=> AM4N (cyclosporine) [extracellular] | several | - | - | -
PROFVStev: exit of des-isoproylpropionic-acid-fluvastatin into hepatic vein | des-isoproylpropionic-acid-fluvastatin [cytoplasm] <=> des-isoproylpropionic-acid-fluvastatin [extracellular] | several | - | - | -
AM1ACSteb: efflux of AM1A-cyclosporine into bile | AM1A (cyclosporine) [cytoplasm] + ATP [cytoplasm] + H2O [cytoplasm] => ADP [cytoplasm] + AM1A (cyclosporine) [extracellular] + H+ [cytoplasm] + Orthophosphate [cytoplasm] | several | - | - | 9626758
AM1ACStep: efflux of AM1A (cyclosporine) into portal blood | AM1A (cyclosporine) [cytoplasm] <=> AM1A (cyclosporine) [extracellular] | several | - | - | -
AM1ALCSteb: efflux of AM1AL-cyclosporine into bile | AM1AL (cyclosporine) [cytoplasm] + ATP [cytoplasm] + H2O [cytoplasm] => ADP [cytoplasm] + AM1AL (cyclosporine) [extracellular] + H+ [cytoplasm] + Orthophosphate [cytoplasm] | several | - | - | 9626758
AM1ALCStep: efflux of AM1AL (cyclosporine) into portal blood | AM1AL (cyclosporine) [cytoplasm] <=> AM1AL (cyclosporine) [extracellular] | several | - | - | -
AM1CGLCitr | AM1c-glucuronide (cyclosporine) [cytoplasm] <=> AM1c-glucuronide (cyclosporine) [endoplasmic_reticulum] | several | - | - | -
AM1CGLCteb: efflux of AM1c-glucuronide into bile | AM1c-glucuronide (cyclosporine) [cytoplasm] + ATP [cytoplasm] + H2O [cytoplasm] => ADP [cytoplasm] + AM1c-glucuronide (cyclosporine) [extracellular] + H+ [cytoplasm] + Orthophosphate [cytoplasm] | several | - | - | 9626758
Am1CSAteb: efflux of AM1-cyclosporine into bile | AM1 (cyclosporine) [cytoplasm] + ATP [cytoplasm] + H2O [cytoplasm] => ADP [cytoplasm] + AM1 (cyclosporine) [extracellular] + H+ [cytoplasm] + Orthophosphate [cytoplasm] | several | - | - | 9626758
AM1CSAtep: efflux of AM1 (cyclosporine) into portal blood | AM1 (cyclosporine) [cytoplasm] <=> AM1 (cyclosporine) [extracellular] | several | - | - | -
AM9CSAitr | AM9 (cyclosporine) [endoplasmic_reticulum] <=> AM9 (cyclosporine) [cytoplasm] | several | - | - | -
AM9CSAteb: efflux of AM9-cyclosporine into bile | AM9 (cyclosporine) [cytoplasm] + ATP [cytoplasm] + H2O [cytoplasm] => ADP [cytoplasm] + AM9 (cyclosporine) [extracellular] + H+ [cytoplasm] + Orthophosphate [cytoplasm] | several | - | - | 9626758
AM9CSAtep: efflux of AM9 (cyclosporine) into portal blood | AM9 (cyclosporine) [cytoplasm] <=> AM9 (cyclosporine) [extracellular] | several | - | - | -
CRGLZhr: oxidation of methyl-hydroxy-gliclazide to carboxy-gliclazide in hepatocytes | Methyl-hydroxy-gliclazide + Oxygen => carboxy-gliclazide + H2O + H+ | endoplasmic_reticulum | - | - | -
CRGLZitr | carboxy-gliclazide [endoplasmic_reticulum] <=> carboxy-gliclazide [cytoplasm] | several | - | - | -
CRGLZABCt: excretion of carboxy-gliclazide into bile | ATP [cytoplasm] + carboxy-gliclazide [cytoplasm] + H2O [cytoplasm] => ADP [cytoplasm] + carboxy-gliclazide [extracellular] + H+ [cytoplasm] + Orthophosphate [cytoplasm] | several | - | - | -
CRGLZtev: excretion of carboxy-gliclazide into hepatic vein | carboxy-gliclazide [cytoplasm] <=> carboxy-gliclazide [extracellular] | several | - | - | -
DEOXFVSitx | deoxy-fluvastatin-dinor [cytoplasm] <=> deoxy-fluvastatin-dinor [peroxisome] | several | - | - | -
DEOXFVStev: exit of deoxy-fluvastatin-dinor into hepatic vein for excretion in urine | deoxy-fluvastatin-dinor [cytoplasm] <=> deoxy-fluvastatin-dinor [extracellular] | several | - | - | -
EPOXTACitr | 31-O-Desmethyl,19-Hydroxy,37, 39-Epoxy-tacrolimus [cytoplasm] <=> 31-O-Desmethyl,19-Hydroxy,37, 39-Epoxy-tacrolimus [endoplasmic_reticulum] | several | - | - | -
EPOXTACteb: efflux of 31-O-Desmethyl,19-Hydroxy,37, 39-Epoxy-tacrolimus into bile | ATP [cytoplasm] + 31-O-Desmethyl,19-Hydroxy,37, 39-Epoxy-tacrolimus [cytoplasm] + H2O [cytoplasm] => ADP [cytoplasm] + 31-O-Desmethyl,19-Hydroxy,37, 39-Epoxy-tacrolimus [extracellular] + H+ [cytoplasm] + Orthophosphate [cytoplasm] | several | - | - | -
EPOXTACtev: exit of 31-O-Desmethyl,19-Hydroxy,37, 39-Epoxy-tacrolimus into hepatic vein | 31-O-Desmethyl,19-Hydroxy,37, 39-Epoxy-tacrolimus [cytoplasm] => 31-O-Desmethyl,19-Hydroxy,37, 39-Epoxy-tacrolimus [extracellular] | several | - | - | -
FVSCOAhc | ATP + CoA + fluvastatin => AMP + fluvastatin-CoA form + Diphosphate | cytoplasm | - | - | -
FVSCOAitx | fluvastatin-CoA form [cytoplasm] <=> fluvastatin-CoA form [peroxisome] | several | - | - | -
PROFVSCOAhc: beta oxidation (4 cycles) & CYP oxidation of fluvastatin-CoA to des-isoproylpropionic-acid-fluvastatin-CoA in hepatocytes | 4 CoA + fluvastatin-CoA form + 4 NAD+ + NADPH + 2 Oxygen => 4 Acetyl Coenzyme A + 2 Hydrogen Peroxide + 2 H2O + 4 H+ + 4 NADH + NADP+ + des-isoproylpropionic-acid-fluvastatin-CoA | peroxisome | 1.3.3.6, 4.2.1.17, 1.1.1.35, 2.3.1.16, 1.14.13.- | (ACOX1) or EHHADH or HSD17B4 or ACAA1 or (CYP2C9) | -
PROFVSCOAitx | des-isoproylpropionic-acid-fluvastatin-CoA [peroxisome] <=> des-isoproylpropionic-acid-fluvastatin-CoA [cytoplasm] | several | - | - | -
FVSitr | fluvastatin [cytoplasm] <=> fluvastatin [endoplasmic_reticulum] | several | - | - | -
FVSGLUChc: glucuronidation of fluvastatin | fluvastatin + Uridine-5'-Diphosphate-Glucuronate => fluvstatin-glucuronide + H+ + Uridine Diphosphate | endoplasmic_reticulum | - | - | 11950779
TLACFVShc: spontaneous conversion of glucuronide to trans-lactone-fluvastatin in hepatocytes | fluvstatin-glucuronide => D-Glucuronate + trans-lactone-fluvastatin | endoplasmic_reticulum | - | - | 11950779
FVShc: hydrolysis of lactone to fluvastatin in hepatocytes | H2O + trans-lactone-fluvastatin => fluvastatin | endoplasmic_reticulum | - | - | 11950779
TLACFVSitr | trans-lactone-fluvastatin [endoplasmic_reticulum] <=> trans-lactone-fluvastatin [cytoplasm] | several | - | - | -
TLACFVStev: exit of trans-lactone-fluvastatin into hepatic vein for excretion in urine | trans-lactone-fluvastatin [cytoplasm] <=> trans-lactone-fluvastatin [extracellular] | several | - | - | -
FVSitx | fluvastatin [cytoplasm] <=> fluvastatin [peroxisome] | several | - | - | -
DEOXFVShc: formation of deoxy-fluvastatin-dinor | CoA + fluvastatin + H2O + NAD+ => Acetyl Coenzyme A + deoxy-fluvastatin-dinor + Hydrogen Peroxide + H+ + NADH | peroxisome | 1.3.3.6, 4.2.1.17, 1.1.1.35, 2.3.1.16 | (ACOX1) or EHHADH or HSD17B4 or (ACAA1) | -
FVSteb: efflux of fluvastatin into bile for excretion into faeces | ATP [cytoplasm] + fluvastatin [cytoplasm] + H2O [cytoplasm] => ADP [cytoplasm] + fluvastatin [extracellular] + H+ [cytoplasm] + Orthophosphate [cytoplasm] | several | - | - | 16046661, 16026004
FVStep: efflux of fluvastatin from enterocytes into portal blood | fluvastatin [cytoplasm] <=> fluvastatin [extracellular] | several | - | - | -
FVSTETGLUitr | des-isopropyl-dihydro-fluvastatin-tetranor-glucuronide [cytoplasm] <=> des-isopropyl-dihydro-fluvastatin-tetranor-glucuronide [endoplasmic_reticulum] | several | - | - | -
FVSTETGLUtev: exit of des-isopropyl-dihydro-fluvastatin-tetranor-glucuronide into hepatic vein for excretion in urine | des-isopropyl-dihydro-fluvastatin-tetranor-glucuronide [cytoplasm] <=> des-isopropyl-dihydro-fluvastatin-tetranor-glucuronide [extracellular] | several | - | - | -
FVSTETitr | des-isopropyl-dihydro-fluvastatin-tetranor [cytoplasm] <=> des-isopropyl-dihydro-fluvastatin-tetranor [endoplasmic_reticulum] | several | - | - | -
FVSTETGLUhc: glucuronidation of des-isopropyl-dihydro-fluvastatin-tetranor | des-isopropyl-dihydro-fluvastatin-tetranor + Uridine-5'-Diphosphate-Glucuronate => des-isopropyl-dihydro-fluvastatin-tetranor-glucuronide + H+ + Uridine Diphosphate | endoplasmic_reticulum | - | - | -
FVSTETtev: exit of des-isopropyl-dihydro-fluvastatin-tetranor into hepatic vein for excretion in urine | des-isopropyl-dihydro-fluvastatin-tetranor [cytoplasm] <=> des-isopropyl-dihydro-fluvastatin-tetranor [extracellular] | several | - | - | -
GTACMPitr | glucuronide-thiomethyl-acetaminophen conjugate [cytoplasm] <=> glucuronide-thiomethyl-acetaminophen conjugate [endoplasmic_reticulum] | several | - | - | -
GTACMPtev: efflux of glucuronide-thiomethyl-acetaminophen conjugate into hepatic vein | ATP [cytoplasm] + glucuronide-thiomethyl-acetaminophen conjugate [cytoplasm] + H2O [cytoplasm] => ADP [cytoplasm] + glucuronide-thiomethyl-acetaminophen conjugate [extracellular] + H+ [cytoplasm] + Orthophosphate [cytoplasm] | several | - | - | -
H2O2itr | Hydrogen Peroxide [endoplasmic_reticulum] <=> Hydrogen Peroxide [cytoplasm] | several | - | - | -
IBUP_Rtdhep: uptake of ibuprofen-R into hepatocytes | ibuprofen-R [extracellular] + Urate [cytoplasm] <=> ibuprofen-R [cytoplasm] + Urate [extracellular] | several | - | - | 18309312, 10462545, 12883891
IBUP_Rtdu: passive diffusion of ibuprofen_R | ibuprofen-R [extracellular] <=> ibuprofen-R [cytoplasm] | several | - | - | 20726987, 10688277
IBUP_Stdhep: uptake of ibuprofen-S into hepatocytes | ibuprofen-S [extracellular] + Urate [cytoplasm] <=> ibuprofen-S [cytoplasm] + Urate [extracellular] | several | - | - | 18309312, 10462545, 12883891
IBUP_Stbc: biliary excretion of ibuprofen from hepatocytes | ATP [cytoplasm] + H2O [cytoplasm] + ibuprofen-S [cytoplasm] => ADP [cytoplasm] + H+ [cytoplasm] + ibuprofen-S [extracellular] + Orthophosphate [cytoplasm] | several | - | - | 20032540, 2300543
IBUP_Stdu: passive diffusion of ibuprofen_S | ibuprofen-S [extracellular] <=> ibuprofen-S [cytoplasm] | several | - | - | 20726987
LST4EXPitr | Losartan-E3174/ losartan-M6 [endoplasmic_reticulum] <=> Losartan-E3174/ losartan-M6 [cytoplasm] | several | - | - | -
LST4EXPTDhc: uptake of Losartan-E3174 into hepatocytes via diffusion | Losartan-E3174/ losartan-M6 [extracellular] <=> Losartan-E3174/ losartan-M6 [cytoplasm] | several | - | - | -
LST4EXPthc: uptake of Losartan-E3174 into hepatocytes | Chloride [cytoplasm] + Losartan-E3174/ losartan-M6 [extracellular] <=> Chloride [extracellular] + Losartan-E3174/ losartan-M6 [cytoplasm] | several | - | - | -
LSTNM7thc: uptake of Losartan-N2-glucuronide / Losartan-M7 into hepatocytes | Chloride [cytoplasm] + Losartan-N2-glucuronide / Losartan-M7 [extracellular] <=> Chloride [extracellular] + Losartan-N2-glucuronide / Losartan-M7 [cytoplasm] | several | - | - | -
LSTNRATt: uptake of losartan via antiport into enterocytes | Chloride [cytoplasm] + Losartan [extracellular] <=> Chloride [extracellular] + Losartan [cytoplasm] | several | - | - | -
TMDM3OATt: efflux of Torasemide-M3 into hepatic vein | Chloride [extracellular] + Torasemide-M3 [cytoplasm] <=> Chloride [cytoplasm] + Torasemide-M3 [extracellular] | several | - | - | -
TMDOATtev: efflux of Torasemide into hepatic vein | Chloride [extracellular] + Torasemide [cytoplasm] <=> Chloride [cytoplasm] + Torasemide [extracellular] | several | - | - | -
TMDOATPtsc: uptake of torasemide into enterocytes via antiport | Bicarbonate [cytoplasm] + Torasemide [extracellular] <=> Bicarbonate [extracellular] + Torasemide [cytoplasm] | several | - | - | -
TMDitr | Torasemide [cytoplasm] <=> Torasemide [endoplasmic_reticulum] | several | - | - | -
TMDM3hr: hydroxylation of torasemide to torasemide-M3 in hepatocytes | H+ + NADPH + Oxygen + Torasemide => H2O + NADP+ + Torasemide-M3 | endoplasmic_reticulum | - | - | -
TMDM3itr | Torasemide-M3 [cytoplasm] <=> Torasemide-M3 [endoplasmic_reticulum] | several | - | - | -
TMDtd: uptake of torasemide into enterocytes via diffusion | Torasemide [extracellular] <=> Torasemide [cytoplasm] | several | - | - | -
LSTNtd: uptake of losartan via diffusion into enterocytes | Losartan [extracellular] <=> Losartan [cytoplasm] | several | - | - | -
LSTNtu: efflux of losartan by P-gp from the enterocytes into lumen | ATP [cytoplasm] + H2O [cytoplasm] + Losartan [cytoplasm] => ADP [cytoplasm] + H+ [cytoplasm] + Losartan [extracellular] + Orthophosphate [cytoplasm] | several | 3.6.3.44 | ABCB1 | -
LSTNM7TDhc: uptake of Losartan-N2-glucuronide / Losartan-M7 into hepatocytes via diffusion | Losartan-N2-glucuronide / Losartan-M7 [extracellular] <=> Losartan-N2-glucuronide / Losartan-M7 [cytoplasm] | several | - | - | -
LSTNM4hr: glucuronidation of losartan-M6 to losartan-M4 in hepatocytes | Losartan-E3174/ losartan-M6 + Uridine-5'-Diphosphate-Glucuronate => Losartan-M4 (glucuronide derivative) + Uridine Diphosphate | endoplasmic_reticulum | - | - | -
LSTNM4itr | Losartan-M4 (glucuronide derivative) [cytoplasm] <=> Losartan-M4 (glucuronide derivative) [endoplasmic_reticulum] | several | - | - | -
LSTNM4tev: efflux of Losartan-M4 (glucuronide derivative) into hepatic vein | Losartan-M4 (glucuronide derivative) [cytoplasm] <=> Losartan-M4 (glucuronide derivative) [extracellular] | several | - | - | -